acrylonitrile degradation I in an organism or community that the file does not name
Subsystem of filtered-Reactions.tbl (DriesClose/Validation-PaRMMoSaHN), a genome-scale metabolic model of an organism or community that the file does not name. It holds 7 reactions and 1 gene.

1. Acetamide amidohydrolase, EC 3.5.1.4
   H2O + Acetamide → NH3 + Acetate  (cytosol)
   Genes: KDHFCO_00935

2. 2-phenylacetamide amidohydrolase, EC 3.5.1.4
   H2O + H+ + 2-Phenylacetamide → NH3 + PACT  (cytosol)
   Genes: KDHFCO_00935

3. Indole-3-acetamide amidohydrolase, EC 3.5.1.4
   H2O + Indole-3-acetamide → NH3 + Indoleacetate  (cytosol)
   Genes: KDHFCO_00935

4. 4-Guanidinobutanamide amidohydrolase, EC 3.5.1.4
   H2O + 4-Guanidinobutanamide → NH3 + 4-Guanidinobutanoate  (cytosol)
   Genes: KDHFCO_00935

5. AMID5, EC 3.5.1.4
   H2O + Acrylamide → NH3 + Acrylate  (cytosol)
   Genes: KDHFCO_00935

6. Acylamide aminohydrolase, EC 3.5.1.4
   H2O + Benzamide → NH3 + Benzoate  (cytosol)
   Genes: KDHFCO_00935

7. Monocarboxylic acid amide amidohydrolase, EC 3.5.1.4
   H2O + Monocarboxylic acid amide → NH3 + Carboxylic acid  (cytosol)
   Genes: KDHFCO_00935